Retinol metabolism in Escherichia coli (strain UM146)
Subsystem of Path2Models BMID000000142482, a genome-scale metabolic model of Escherichia coli (strain UM146). It holds 3 reactions and 3 genes.
The model assigns no subsystems; reactions are grouped by the KEGG pathway of their KEGG reaction, so a group may be only a fragment of its pathway. Arrows are two-way because the pipeline did not curate directions.

1. retinol:NAD+ oxidoreductase (MNXR4592_i), EC 1.1.1.1, 1.1.1.105
   H(+) + NADH(2-) + retinal ⇌ all-trans-retinol + NAD(+)  (intracellular)
   Genes: UM146_09640 or UM146_15565

2. retinol: NADP+ oxidoreductase (MNXR4593_i), EC 1.1.1.-, 1.1.1.105, 1.1.1.300
   H(+) + retinal + NADPH ⇌ all-trans-retinol + NADP(+)  (intracellular)
   Genes: UM146_09640 or UM146_15565

3. retinyl-palmitate palmitohydrolase (MNXR6164_i), EC 3.1.1.-, 3.1.1.1, 3.1.1.13, 3.1.1.21, 3.1.1.3, 3.1.1.64
   H2O + all-trans-retinyl palmitate ⇌ H(+) + palmitate + all-trans-retinol  (intracellular)
   Genes: MetaCyc_GI9Z_3422_MONOMER